# Cardiolipin Biosynthesis CL(a-13:0/i-20:0/a-21:0/i-20:0)[rac] (SMP0476354)

Organism: Homo sapiens
Category: Metabolite Pathway / Metabolic

## Summary
Cardiolipin (CL) is an important component of the inner mitochondrial membrane where it constitutes about 20% of the total lipid composition. It is essential for the optimal function of numerous enzymes that are involved in mitochondrial energy metabolism (Wikipedia). Cardiolipin biosynthesis occurs mainly in the mitochondria, but there also exists an alternative synthesis route for CDP-diacylglycerol that takes place in the endoplasmic reticulum. This second route may supplement this pathway. All membrane-localized enzymes are coloured dark green in the image. First, dihydroxyacetone phosphate (or glycerone phosphate) from glycolysis is used by the cytosolic enzyme glycerol-3-phosphate dehydrogenase [NAD(+)] to synthesize sn-glycerol 3-phosphate. Second, the mitochondrial outer membrane enzyme glycerol-3-phosphate acyltransferase esterifies an acyl-group to the sn-1 position of sn-glycerol 3-phosphate to form 1-acyl-sn-glycerol 3-phosphate (lysophosphatidic acid or LPA). Third, the enzyme 1-acyl-sn-glycerol-3-phosphate acyltransferase converts LPA into phosphatidic acid (PA or 1,2-diacyl-sn-glycerol 3-phosphate) by esterifying an acyl-group to the sn-2 position of the glycerol backbone. PA is then transferred to the inner mitochondrial membrane to continue cardiolipin synthesis. Fourth, magnesium-dependent phosphatidate cytidylyltransferase catalyzes the conversion of PA into CDP-diacylglycerol. Fifth, CDP-diacylglycerol--glycerol-3-phosphate 3-phosphatidyltransferase synthesizes phosphatidylglycerophosphate (PGP). Sixth, phosphatidylglycerophosphatase and protein-tyrosine phosphatase dephosphorylates PGP to form phosphatidylglycerol (PG). Last, cardiolipin synthase catalyzes the synthesis of cardiolipin by transferring a phosphatidyl group from a second CDP-diacylglycerol to PG. It requires a divalent metal cation cofactor.

## Proteins
Glycerol-3-phosphate dehydrogenase [NAD(+)], cytoplasmic (GPD1, P21695); 1-Acyl-sn-glycerol-3-phosphate acyltransferase epsilon (AGPAT5, Q9NUQ2); Phosphatidate cytidylyltransferase 2 (CDS2, O95674); CDP-diacylglycerol--glycerol-3-phosphate 3-phosphatidyltransferase, mitochondrial (PGS1, Q32NB8); Phosphatidylglycerophosphatase and protein-tyrosine phosphatase 1 (PTPMT1, Q8WUK0); Cardiolipin synthase (CRLS1, Q9UJA2); Glycerol-3-phosphate acyltransferase

## Genes in the diagram
GPAM

## Metabolites
Anteisotridecanoyl-CoA; CDP-DG(a-13:0/i-20:0); CDP-DG(a-21:0/i-20:0); Coenzyme A; Cytidine monophosphate; Cytidine triphosphate; Dihydroxyacetone phosphate; Glycerol 3-phosphate; Hydrogen Ion; Isoeicosanoyl-CoA; LysoPA(a-13:0/0:0); NAD; NADH; PA(a-13:0/i-20:0); PG(16:0/16:0); PGP(a-13:0/i-20:0); Phosphate; Pyrophosphate; Water

## Reactions among these elements
1. Dihydroxyacetone phosphate + NADH => Glycerol 3-phosphate + NAD; enzyme: Glycerol-3-phosphate dehydrogenase [NAD(+)], cytoplasmic (GPD1)
2. Anteisotridecanoyl-CoA + Glycerol 3-phosphate => Coenzyme A + LysoPA(a-13:0/0:0); enzyme: Glycerol-3-phosphate acyltransferase (GPAM)
3. LysoPA(a-13:0/0:0) + Isoeicosanoyl-CoA => PA(a-13:0/i-20:0) + Coenzyme A; enzyme: 1-Acyl-sn-glycerol-3-phosphate acyltransferase epsilon (AGPAT5)
4. Cytidine triphosphate + PA(a-13:0/i-20:0) => Pyrophosphate + CDP-DG(a-13:0/i-20:0); enzyme: Phosphatidate cytidylyltransferase 2 (CDS2)
5. CDP-DG(a-13:0/i-20:0) + Glycerol 3-phosphate => PGP(a-13:0/i-20:0) + Cytidine monophosphate; enzyme: CDP-diacylglycerol--glycerol-3-phosphate 3-phosphatidyltransferase, mitochondrial (PGS1)

## References
PMID 16678169, PMID 21173190, PMID 22409430, PMID 24549054, PMID 7772607, PMID 14702039, PMID 17974005